A KEGG organism pathway
Organism: Niveispirillum cyanobacteriorum (Prokaryotes > Bacteria > Alphaproteobacteria > Niveispirillum)
Projected from a reference pathway through KEGG orthologs, so not all of it need apply to this organism.

[Reaction sequence 1]
1. Pyruvate => (S)-2-Acetolactate. (S)-2-Acetolactate + CO2 <=> 2 Pyruvate (R00226, EC 2.2.1.6). Catalysed by acetolactate synthase I/II/III large subunit: C0V82_02785, C0V82_09920, C0V82_20100, C0V82_20120; acetolactate synthase I/III small subunit: C0V82_02790.
2. (S)-2-Acetolactate <=> 3-Hydroxy-3-methyl-2-oxobutanoic acid (R05071, EC 1.1.1.86). Catalysed by ketol-acid reductoisomerase: C0V82_02795.
3. 3-Hydroxy-3-methyl-2-oxobutanoic acid => (R)-2,3-Dihydroxy-3-methylbutanoate. (R)-2,3-Dihydroxy-3-methylbutanoate + NADP+ <=> 3-Hydroxy-3-methyl-2-oxobutanoic acid + NADPH + H+ (R04440, EC 1.1.1.86). Catalysed by ketol-acid reductoisomerase: C0V82_02795.
  Alternative to steps 2-3: (S)-2-Acetolactate => (R)-2,3-Dihydroxy-3-methylbutanoate. (R)-2,3-Dihydroxy-3-methylbutanoate + NADP+ <=> (S)-2-Acetolactate + NADPH + H+ (R04439, EC 1.1.1.86). Catalysed by ketol-acid reductoisomerase: C0V82_02795.
4. (R)-2,3-Dihydroxy-3-methylbutanoate => 3-Methyl-2-oxobutanoic acid. (R)-2,3-Dihydroxy-3-methylbutanoate <=> 3-Methyl-2-oxobutanoic acid + H2O (R04441, EC 4.2.1.9). Catalysed by dihydroxy-acid dehydratase: C0V82_11860.
5. 3-Methyl-2-oxobutanoic acid <=> L-Valine. L-Valine + 2-Oxoglutarate <=> 3-Methyl-2-oxobutanoic acid + L-Glutamate (R01214, EC 2.6.1.42). Catalysed by branched-chain amino acid aminotransferase: C0V82_00220, C0V82_04075.
6. New starting compound: 2-Oxobutanoate => (S)-2-Aceto-2-hydroxybutanoate. Pyruvate + 2-Oxobutanoate <=> (S)-2-Aceto-2-hydroxybutanoate + CO2 (R08648, EC 2.2.1.6). Catalysed by acetolactate synthase I/II/III large subunit: C0V82_02785, C0V82_09920, C0V82_20100, C0V82_20120; acetolactate synthase I/III small subunit: C0V82_02790.
7. (S)-2-Aceto-2-hydroxybutanoate <=> (R)-3-Hydroxy-3-methyl-2-oxopentanoate (R05069, EC 1.1.1.86). Catalysed by ketol-acid reductoisomerase: C0V82_02795.
8. (R)-3-Hydroxy-3-methyl-2-oxopentanoate => (R)-2,3-Dihydroxy-3-methylpentanoate. (R)-2,3-Dihydroxy-3-methylpentanoate + NADP+ <=> (R)-3-Hydroxy-3-methyl-2-oxopentanoate + NADPH + H+ (R05068, EC 1.1.1.86). Catalysed by ketol-acid reductoisomerase: C0V82_02795.
9. (R)-2,3-Dihydroxy-3-methylpentanoate => (S)-3-Methyl-2-oxopentanoic acid. (R)-2,3-Dihydroxy-3-methylpentanoate <=> (S)-3-Methyl-2-oxopentanoic acid + H2O (R05070, EC 4.2.1.9). Catalysed by dihydroxy-acid dehydratase: C0V82_11860.
10. (S)-3-Methyl-2-oxopentanoic acid <=> L-Isoleucine. L-Isoleucine + 2-Oxoglutarate <=> (S)-3-Methyl-2-oxopentanoic acid + L-Glutamate (R02199, EC 2.6.1.42). Catalysed by branched-chain amino acid aminotransferase: C0V82_00220, C0V82_04075.

[Reaction sequence 2]
1. Oxaloacetate + Acetyl-CoA => Citrate. Citrate + CoA <=> Acetyl-CoA + H2O + Oxaloacetate (R00351, EC 2.3.3.1, 2.3.3.5). Catalysed by citrate synthase: gltA (C0V82_05990), C0V82_22510, C0V82_23935, C0V82_23940; 2-methylcitrate synthase: C0V82_17965.
2. Citrate => Isocitrate. Citrate <=> cis-Aconitate + H2O (R01325, EC 4.2.1.3). Catalysed by aconitate hydratase A / 2-methylisocitrate dehydratase: acnA (C0V82_09315). Then: Isocitrate <=> cis-Aconitate + H2O (R01900, EC 4.2.1.3). Catalysed by aconitate hydratase A / 2-methylisocitrate dehydratase: acnA. Alternatively: Citrate <=> Isocitrate (R01324, EC 4.2.1.3). Catalysed by aconitate hydratase A / 2-methylisocitrate dehydratase: acnA.
3. Isocitrate => 2-Oxoglutarate. Isocitrate + NADP+ <=> Oxalosuccinate + NADPH + H+ (R01899, EC 1.1.1.42). Catalysed by isocitrate dehydrogenase: icd (C0V82_04195), C0V82_05695. Then: Oxalosuccinate <=> 2-Oxoglutarate + CO2 (R00268, EC 1.1.1.42). Catalysed by isocitrate dehydrogenase: icd, C0V82_05695. Alternatively: Isocitrate + NADP+ <=> 2-Oxoglutarate + CO2 + NADPH + H+ (R00267, EC 1.1.1.42). Catalysed by isocitrate dehydrogenase: icd, C0V82_05695.

[Reaction sequence 3]
1. L-Glutamate => N-Acetyl-L-glutamate. Acetyl-CoA + L-Glutamate <=> CoA + N-Acetyl-L-glutamate (R00259, EC 2.3.1.1). Catalysed by glutamate N-acetyltransferase / amino-acid N-acetyltransferase: C0V82_14640; N-acetylglutamate synthase: C0V82_07055.
2. N-Acetyl-L-glutamate => N-Acetyl-L-glutamate 5-phosphate. ATP + N-Acetyl-L-glutamate <=> ADP + N-Acetyl-L-glutamate 5-phosphate (R02649, EC 2.7.2.8). Catalysed by acetylglutamate kinase: argB (C0V82_08975).
3. N-Acetyl-L-glutamate 5-phosphate => N-Acetyl-L-glutamate 5-semialdehyde. N-Acetyl-L-glutamate 5-semialdehyde + Orthophosphate + NADP+ <=> N-Acetyl-L-glutamate 5-phosphate + NADPH + H+ (R03443, EC 1.2.1.38). Catalysed by N-acetyl-gamma-glutamyl-phosphate reductase: C0V82_23855.
4. N-Acetyl-L-glutamate 5-semialdehyde => N-Acetylornithine. N-Acetylornithine + 2-Oxoglutarate <=> N-Acetyl-L-glutamate 5-semialdehyde + L-Glutamate (R02283, EC 2.6.1.11). Catalysed by acetylornithine/N-succinyldiaminopimelate aminotransferase: C0V82_10760.
5. N-Acetylornithine => L-Ornithine. N-Acetylornithine + L-Glutamate <=> L-Ornithine + N-Acetyl-L-glutamate (R02282, EC 2.3.1.35). Catalysed by glutamate N-acetyltransferase / amino-acid N-acetyltransferase: C0V82_14640.

[Reaction sequence 4]
1. 3-Methyl-2-oxobutanoic acid + Acetyl-CoA => alpha-Isopropylmalate. alpha-Isopropylmalate + CoA <=> Acetyl-CoA + 3-Methyl-2-oxobutanoic acid + H2O (R01213, EC 2.3.3.13). Catalysed by 2-isopropylmalate synthase: C0V82_04775, C0V82_06855.
2. alpha-Isopropylmalate => (2R,3S)-3-Isopropylmalate. alpha-Isopropylmalate <=> 2-Isopropylmaleate + H2O (R03968, EC 4.2.1.33). Catalysed by 3-isopropylmalate/(R)-2-methylmalate dehydratase large subunit: leuC (C0V82_09800), C0V82_13885, leuC (C0V82_17440), C0V82_18490; 3-isopropylmalate/(R)-2-methylmalate dehydratase small subunit: leuD (C0V82_13890), leuD (C0V82_14530), leuD (C0V82_17445), leuD (C0V82_18495). Then: (2R,3S)-3-Isopropylmalate <=> 2-Isopropylmaleate + H2O (R04001, EC 4.2.1.33). Catalysed by 3-isopropylmalate/(R)-2-methylmalate dehydratase large subunit: leuC, C0V82_13885, C0V82_18490; 3-isopropylmalate/(R)-2-methylmalate dehydratase small subunit: leuD.
3. (2R,3S)-3-Isopropylmalate => 4-Methyl-2-oxopentanoate. (2R,3S)-3-Isopropylmalate + NAD+ <=> (2S)-2-Isopropyl-3-oxosuccinate + NADH + H+ (R04426, EC 1.1.1.85). Catalysed by 3-isopropylmalate dehydrogenase: leuB (C0V82_14525). Then: 4-Methyl-2-oxopentanoate + CO2 <=> (2S)-2-Isopropyl-3-oxosuccinate (R01652). Non-enzymatic.

[Reaction sequence 5]
1. L-Aspartate => 4-Phospho-L-aspartate. ATP + L-Aspartate <=> ADP + 4-Phospho-L-aspartate (R00480, EC 2.7.2.4). Catalysed by aspartate kinase: C0V82_11815, C0V82_13060.
2. 4-Phospho-L-aspartate => L-Aspartate 4-semialdehyde. L-Aspartate 4-semialdehyde + Orthophosphate + NADP+ <=> 4-Phospho-L-aspartate + NADPH + H+ (R02291, EC 1.2.1.11). Catalysed by aspartate-semialdehyde dehydrogenase: C0V82_00455, C0V82_07030.
3. L-Aspartate 4-semialdehyde => L-2,4-Diaminobutanoate. L-Glutamate + L-Aspartate 4-semialdehyde <=> 2-Oxoglutarate + L-2,4-Diaminobutanoate (R06977, EC 2.6.1.76). Catalysed by diaminobutyrate-2-oxoglutarate transaminase: ectB (C0V82_13045).
4. L-2,4-Diaminobutanoate => N(gamma)-Acetyldiaminobutyrate. L-2,4-Diaminobutanoate + Acetyl-CoA <=> N(gamma)-Acetyldiaminobutyrate + CoA (R06978, EC 2.3.1.178). Catalysed by L-2,4-diaminobutyric acid acetyltransferase: ectA (C0V82_13040).
5. N(gamma)-Acetyldiaminobutyrate => Ectoine. N(gamma)-Acetyldiaminobutyrate <=> H2O + Ectoine (R06979, EC 4.2.1.108). Catalysed by L-ectoine synthase: C0V82_13050.

[Reaction sequence 6 (genes listed for only part of it)]
1. Pyruvate => (R)-2-Methylmalate. Reaction R07399. No gene is listed for this step.
2. (R)-2-Methylmalate => 2-Methylmaleate. (R)-2-Methylmalate <=> 2-Methylmaleate + H2O (R03896, EC 4.2.1.35). Catalysed by 3-isopropylmalate/(R)-2-methylmalate dehydratase large subunit: leuC, C0V82_13885, C0V82_18490; 3-isopropylmalate/(R)-2-methylmalate dehydratase small subunit: leuD.
3. 2-Methylmaleate => D-erythro-3-Methylmalate. 2-Methylmaleate + H2O <=> D-erythro-3-Methylmalate (R03898, EC 4.2.1.35). Catalysed by 3-isopropylmalate/(R)-2-methylmalate dehydratase large subunit: leuC, C0V82_13885, C0V82_18490; 3-isopropylmalate/(R)-2-methylmalate dehydratase small subunit: leuD.
4. D-erythro-3-Methylmalate => 2-Oxobutanoate. 2-Oxobutanoate + CO2 + NADH + H+ <=> D-erythro-3-Methylmalate + NAD+ (R00994, EC 1.1.1.85). Catalysed by 3-isopropylmalate dehydrogenase: leuB.

[Further reactions]
  Links 2-Oxoglutarate + L-Phenylalanine and L-Glutamate + Phenylpyruvate. L-Phenylalanine + 2-Oxoglutarate <=> Phenylpyruvate + L-Glutamate (R00694, EC 2.6.1.1). Catalysed by aspartate aminotransferase: C0V82_04735.
  Links 2-Oxoglutarate + L-Tyrosine and L-Glutamate + 3-(4-Hydroxyphenyl)pyruvate. L-Tyrosine + 2-Oxoglutarate <=> 3-(4-Hydroxyphenyl)pyruvate + L-Glutamate (R00734, EC 2.6.1.1). Catalysed by aspartate aminotransferase: C0V82_04735.
  2-Oxoglutarate => Succinyl-CoA. 2-Oxoglutarate + CoA + NAD+ <=> Succinyl-CoA + CO2 + NADH + H+ (R08549, EC 1.2.1.105). Catalysed by 2-oxoglutarate dehydrogenase E1 component: sucA (C0V82_11130); dihydrolipoyl dehydrogenase: lpdA (C0V82_02665), C0V82_05020; 2-oxoglutarate dehydrogenase E2 component (dihydrolipoamide succinyltransferase): C0V82_11135.
  2-Oxoadipate => Glutaryl-CoA. 2-Oxoadipate + CoA + NAD+ <=> Glutaryl-CoA + CO2 + NADH + H+ (R01933, EC 1.2.1.-). Catalysed by dihydrolipoyl dehydrogenase: lpdA, C0V82_05020; 2-oxoglutarate dehydrogenase E2 component (dihydrolipoamide succinyltransferase): C0V82_11135.
  Pyruvate => Acetyl-CoA. Pyruvate + CoA + NAD+ <=> Acetyl-CoA + CO2 + NADH + H+ (R00209, EC 1.2.1.104). Catalysed by pyruvate dehydrogenase E1 component subunit alpha: pdhA (C0V82_02640); pyruvate dehydrogenase E1 component subunit beta: C0V82_02645; dihydrolipoyl dehydrogenase: lpdA, C0V82_05020; pyruvate dehydrogenase E2 component (dihydrolipoyllysine-residue acetyltransferase): C0V82_02650, C0V82_25805.
  3-Methyl-2-oxobutanoic acid => 2-Methylpropanoyl-CoA. 3-Methyl-2-oxobutanoic acid + CoA + NAD+ <=> 2-Methylpropanoyl-CoA + CO2 + NADH + H+ (R01210, EC 1.2.1.25). Catalysed by dihydrolipoyl dehydrogenase: lpdA, C0V82_05020.
  2-Oxobutanoate <=> (S)-2-Aminobutanoate. (S)-2-Aminobutanoate + 2-Oxoglutarate <=> 2-Oxobutanoate + L-Glutamate (R10991, EC 2.6.1.42). Catalysed by branched-chain amino acid aminotransferase: C0V82_00220, C0V82_04075.
  (S)-3-Methyl-2-oxopentanoic acid => (S)-2-Methylbutanoyl-CoA. (S)-3-Methyl-2-oxopentanoic acid + CoA + NAD+ <=> (S)-2-Methylbutanoyl-CoA + CO2 + NADH + H+ (R03171, EC 1.2.1.25). Catalysed by dihydrolipoyl dehydrogenase: lpdA, C0V82_05020.
  Oxaloacetate <=> L-Aspartate. L-Aspartate + 2-Oxoglutarate <=> Oxaloacetate + L-Glutamate (R00355, EC 2.6.1.1). Catalysed by aspartate aminotransferase: C0V82_04735.
  alpha-Isopropylmalate => (2R,3S)-3-Isopropylmalate. (2R,3S)-3-Isopropylmalate <=> alpha-Isopropylmalate (R10170, EC 4.2.1.33). Catalysed by 3-isopropylmalate/(R)-2-methylmalate dehydratase large subunit: leuC, C0V82_13885, C0V82_18490; 3-isopropylmalate/(R)-2-methylmalate dehydratase small subunit: leuD.
  (2R,3S)-3-Isopropylmalate => 4-Methyl-2-oxopentanoate. (2R,3S)-3-Isopropylmalate + NAD+ <=> 4-Methyl-2-oxopentanoate + CO2 + NADH + H+ (R10052, EC 1.1.1.85). Catalysed by 3-isopropylmalate dehydrogenase: leuB.
  4-Methyl-2-oxopentanoate <=> L-Leucine. L-Leucine + 2-Oxoglutarate <=> 4-Methyl-2-oxopentanoate + L-Glutamate (R01090, EC 2.6.1.42). Catalysed by branched-chain amino acid aminotransferase: C0V82_00220, C0V82_04075.
  4-Methyl-2-oxopentanoate => 3-Methylbutanoyl-CoA. 4-Methyl-2-oxopentanoate + CoA + NAD+ <=> 3-Methylbutanoyl-CoA + CO2 + NADH + H+ (R01651, EC 1.2.1.25). Catalysed by dihydrolipoyl dehydrogenase: lpdA, C0V82_05020.
  2-(2'-Methylthio)ethylmalic acid <=> 3-(2'-Methylthio)ethylmalic acid (R08620, EC 4.2.1.170). Catalysed by 3-isopropylmalate/(R)-2-methylmalate dehydratase large subunit: leuC, C0V82_13885, C0V82_18490.
  Links 2-Oxo-5-methylthiopentanoic acid and Homomethionine. 2-Oxo-5-methylthiopentanoic acid + L-Amino acid <=> Homomethionine + 2-Oxo acid (R08622, EC 2.6.1.-). Catalysed by branched-chain amino acid aminotransferase: C0V82_00220, C0V82_04075.
  2-(3'-Methylthio)propylmalic acid <=> 3-(3'-Methylthio)propylmalic acid (R08624, EC 4.2.1.170). Catalysed by 3-isopropylmalate/(R)-2-methylmalate dehydratase large subunit: leuC, C0V82_13885, C0V82_18490.
  Links 2-Oxo-6-methylthiohexanoic acid and Dihomomethionine. 2-Oxo-6-methylthiohexanoic acid + L-Amino acid <=> Dihomomethionine + 2-Oxo acid (R08626, EC 2.6.1.-). Catalysed by branched-chain amino acid aminotransferase: C0V82_00220, C0V82_04075.
  2-(4'-Methylthio)butylmalic acid <=> 3-(4'-Methylthio)butylmalic acid (R08628, EC 4.2.1.170). Catalysed by 3-isopropylmalate/(R)-2-methylmalate dehydratase large subunit: leuC, C0V82_13885, C0V82_18490.
  2-(5'-Methylthio)pentylmalic acid <=> 3-(5'-Methylthio)pentylmalic acid (R08634, EC 4.2.1.170). Catalysed by 3-isopropylmalate/(R)-2-methylmalate dehydratase large subunit: leuC, C0V82_13885, C0V82_18490.
  2-(6'-Methylthio)hexylmalic acid <=> 3-(6'-Methylthio)hexylmalic acid (R08641, EC 4.2.1.170). Catalysed by 3-isopropylmalate/(R)-2-methylmalate dehydratase large subunit: leuC, C0V82_13885, C0V82_18490.
  2-(7'-Methylthio)heptylmalic acid <=> 3-(7'-Methylthio)heptylmalic acid (R08645, EC 4.2.1.170). Catalysed by 3-isopropylmalate/(R)-2-methylmalate dehydratase large subunit: leuC, C0V82_13885, C0V82_18490.

Name of this pathway: 2-Oxocarboxylic acid metabolism - Niveispirillum cyanobacteriorum
KEGG pathway ncb01210
Class: Pathway map

[Modules complete in this genome]
  Valine/isoleucine biosynthesis, pyruvate => valine / 2-oxobutanoate => isoleucine (M00019)
  Ornithine biosynthesis, glutamate => ornithine (M00028)
  Ectoine biosynthesis, aspartate => ectoine (M00033)
  Citrate cycle, first carbon oxidation, oxaloacetate => 2-oxoglutarate (M00010)
  Citrate cycle, second carbon oxidation, 2-oxoglutarate => oxaloacetate (M00011)
  Leucine biosynthesis, 2-oxoisovalerate => 2-oxoisocaproate (M00432)
  Pyruvate oxidation, pyruvate => acetyl-CoA (M00307)
